Methane metabolism in an organism or community that the file does not name
Subsystem of 1496.5991.PATRIC.KEGGprot.bhi (csbl/cdifficile_diet_interactions), a genome-scale metabolic model of an organism or community that the file does not name. It holds 15 reactions and 29 genes.
The model file names no subsystems; reactions are grouped by the subsystem or pathway that their identifiers have in BiGG, VMH, KEGG or MetaCyc, so a group may be only a fragment of its pathway.
The model names genes by KEGG entries, such as cdf:CD630_01740. These are probably homologs, not this organism's own genes.

reaction | equation | compartment | EC | gene rule | PMID
rxn33380_c: carbon-monoxide,water:ferredoxin oxidoreductase | Reducedferredoxin + CO2 + 3 H+ ⇌ Oxidizedferredoxin + H2O + CO | cytosol | 1.2.7.4 | cdf:CD630_01740 or cdf:CD630_01750 or cdc:CD196_0661 or dhy:DESAM_22496 or tfr:BR63_06570 | -
rxn15962_c: Carbon Monoxide Dehydrogenase/Acetyl-Coa Synthase (Codh/Acs) | CO + 5-Methyl-H4MPT + CoA → H4MPT + Acetyl-CoA + H+ | cytosol | 1.2.7.4, 1.2.99.2, 2.1.1.- | cdf:CD630_07250 or cdf:CD630_07260 | -
rxn15964_c: 5,10-methylenetetrahydromethanopterin:glycine hydroxymethyltransferase | L-Serine + H4MPT ⇌ 5,10-Methylenetetrahydromethanopterin + H2O + Glycine | cytosol | 2.1.2.-, 2.1.2.1 | cdf:CD630_27260 or cdf:CD630_28340 | -
rxn03644_c: D-Arabino-Hex-3-Ulose-6-Phosphate Isomerase | D-arabino-6-Phospho-hex-3-ulose ⇌ D-fructose-6-phosphate | cytosol | 5.3.1.27 | mfv:Mfer_1158 or ast:Asulf_00165 | -
rxn34257_c: Phosphofructokinase | ATP + D-fructose-6-phosphate ⇌ D-fructose-1,6-bisphosphate + ADP + H+ | cytosol | 2.7.1.11 | cdf:CD630_33950 or cdf:CD630_31100 or pdc:CDIF630_03359 | -
rxn31218_c: Fructose-1,6-Bisphosphatase, Putative / D-Fructose-1,6-Bisphosphate 1-Phosphohydrolase, Putative / Fbpase, Putative | H2O + D-fructose-1,6-bisphosphate ⇌ Phosphate + D-fructose-6-phosphate | cytosol | 3.1.3.11 | cdf:CD630_11910 | -
rxn31335_c: Fructose-Bisphosphate Aldolase, Putative | Glycerone-phosphate + Glyceraldehyde3-phosphate ⇌ D-fructose-1,6-bisphosphate | cytosol | 4.1.2.13 | cdc:CD196_0388 or cdf:CD630_31350 | -
rxn16235_c: (2S)-Lactyl-2-Diphospho-5'-Guanosine:7,8-Didemethyl-8-Hydroxy-5-Deazariboflavin Lactylphosphotransferase | 7,8-didemethyl-8-hydroxy-5-deazariboflavin + lactyl-(2)-diphospho-(5')-guanosine → 10-[(2S,3S,4R)-5-{[(1S)-1-carboxylatoethyl phosphonato]oxy}-2,3,4-trihydroxypentyl]-8-hydroxy- 2,4-dioxo-2H,3H,4H,10H-pyrimido[4,5-b]quinolin-3-ide + H+ + GMP | cytosol | 2.7.8.28 | mfv:Mfer_0319 | -
rxn16236_c: L-glutamate:coenzyme F420-0 ligase (GDP-forming) | 10-[(2S,3S,4R)-5-{[(1S)-1-carboxylatoethyl phosphonato]oxy}-2,3,4-trihydroxypentyl]-8-hydroxy- 2,4-dioxo-2H,3H,4H,10H-pyrimido[4,5-b]quinolin-3-ide + L-Glutamate + GTP → Coenzyme F420-1 + Phosphate + GDP + H+ | cytosol | 6.3.2.31 | kbs:EPA93_18905 or mst:Msp_1402 or rxy:Rxyl_0973 | -
rxn16237_c: L-glutamate:coenzyme F420-1 ligase (GDP-forming) | Coenzyme F420-1 + L-Glutamate + GTP → GDP + Coenzyme F420 + Phosphate + H+ | cytosol | 6.3.2.34 | kbs:EPA93_18905 or mst:Msp_1402 or rxy:Rxyl_0973 | -
rxn03126_c: Coenzyme B:coenzyme M:methanophenazine oxidoreductase | CoM-S-S-CoB + Dihydromethanophenazine ⇌ HTP + Methanophenazine + CoM | cytosol | 1.8.98.1 | mhaz:BHR79_08975 | -
rxn16845_c: dimethylamine:5-hydroxybenzimidazolylcobamide Co-methyltransferase | (CH3)2NH + CoM ⇌ Methanamine + Methyl CoM | cytosol | 2.1.1.249 | psor:RSJ16_09065 | -
rxn01160_c: Methylamine:L-glutamate N-methyltransferase | L-Glutamate + Methanamine ⇌ N-Methyl-L-glutamate + NH3 | cytosol | 2.1.1.21 | pdc:CDIF630_00947 | -
rxn07849_c: rxn07849 | Formylmethanofuran + H2O ⇌ Methanofuran + Formate | cytosol | 1.2.99.5 | pdc:CDIF630_00293 or dth:DICTH_1969 or dfl:DFE_1350 | -
rxn33750_c: Formate dehydrogenase (NADP+) | NADP + Formate → NADPH + CO2 | cytosol | 1.17.1.10, 1.2.1.43 | chy:CHY_0733 or psel:GM415_12865 | -